Cardiolipin Biosynthesis CL(18:4(6Z,9Z,12Z,15Z)/20:2(11Z,14Z)/14:0/14:0) (SMP0712405)

Organism: Rattus norvegicus
Category: Metabolite Pathway / Metabolic
Propagated by homology from SMP0246414

Summary
Cardiolipin (CL) is an important component of the inner mitochondrial membrane where it constitutes about 20% of the total lipid composition. It is essential for the optimal function of numerous enzymes that are involved in mitochondrial energy metabolism (Wikipedia). Cardiolipin biosynthesis occurs mainly in the mitochondria, but there also exists an alternative synthesis route for CDP-diacylglycerol that takes place in the endoplasmic reticulum. This second route may supplement this pathway. All membrane-localized enzymes are coloured dark green in the image. First, dihydroxyacetone phosphate (or glycerone phosphate) from glycolysis is used by the cytosolic enzyme glycerol-3-phosphate dehydrogenase [NAD(+)] to synthesize sn-glycerol 3-phosphate. Second, the mitochondrial outer membrane enzyme glycerol-3-phosphate acyltransferase esterifies an acyl-group to the sn-1 position of sn-glycerol 3-phosphate to form 1-acyl-sn-glycerol 3-phosphate (lysophosphatidic acid or LPA). Third, the enzyme 1-acyl-sn-glycerol-3-phosphate acyltransferase converts LPA into phosphatidic acid (PA or 1,2-diacyl-sn-glycerol 3-phosphate) by esterifying an acyl-group to the sn-2 position of the glycerol backbone. PA is then transferred to the inner mitochondrial membrane to continue cardiolipin synthesis. Fourth, magnesium-dependent phosphatidate cytidylyltransferase catalyzes the conversion of PA into CDP-diacylglycerol. Fifth, CDP-diacylglycerol--glycerol-3-phosphate 3-phosphatidyltransferase synthesizes phosphatidylglycerophosphate (PGP). Sixth, phosphatidylglycerophosphatase and protein-tyrosine phosphatase dephosphorylates PGP to form phosphatidylglycerol (PG). Last, cardiolipin synthase catalyzes the synthesis of cardiolipin by transferring a phosphatidyl group from a second CDP-diacylglycerol to PG. It requires a divalent metal cation cofactor.

References
PMID 15057822, PMID 22673903, PMID 15489334, PMID 15632090